One subsystem of SRR9219842.asm1 (Gibbons-Lab/2021_microbiome_course_data), a genome-scale metabolic model of an organism or community that the file does not name: 31 reactions and 58 genes.
The model file names no subsystems; reactions are grouped by the subsystem or pathway that their identifiers have in BiGG, VMH, KEGG or MetaCyc, so a group may be only a fragment of its pathway.

- 5-amino-1-(5-phospho-D-ribosyl)imidazole-4-carboxylate ⇌ 5-phosphoribosyl-5-carboxyaminoimidazole in the cytosol. Phosphoribosylaminoimidazole carboxylase (mutase rxn) (EC 5.4.99.18), encoded by k141_1267_7 or k141_718_49. Rhea 13193, 13194; KEGG R07405; MetaNetX MNXR95645.
- Aminoimidazole-riboside + ATP → ADP + 5-amino-1-(5-phospho-D-ribosyl)imidazole + 3 H+ in the cytosol. Aminoimidazole riboside kinase, encoded by k141_703_98. MetaNetX MNXR95647.
- 5-amino-1-(5-phospho-D-ribosyl)imidazole + ATP + Bicarbonate → 5-phosphoribosyl-5-carboxyaminoimidazole + ADP + H+ + Phosphate in the cytosol. Phosphoribosylaminoimidazole carboxylase (EC 6.3.4.18), encoded by k141_1267_7 or k141_718_50. Rhea 19317, 19318; MetaNetX MNXR95644.
- L-Aspartate + Carbamoyl phosphate → N-Carbamoyl-L-aspartate + H+ + Phosphate in the cytosol. Aspartate carbamoyltransferase (EC 2.1.3.2), encoded by k141_1074_140 or k141_238_104 or k141_537_2 or k141_594_11 or (k141_1074_140 and k141_1074_141) or (k141_1167_10 and k141_594_11). Rhea 20013, 20014; KEGG R01397; MetaNetX MNXR96080.
- (S)-Dihydroorotate + H2O ⇌ N-Carbamoyl-L-aspartate + H+ in the cytosol. Dihydroorotase (EC 3.5.2.3), encoded by k141_1074_99 or k141_1167_10 or k141_1202_93 or k141_537_2 or k141_955_15. Rhea 24296, 24297; KEGG R01993; MetaNetX MNXR97428.
- ATP + L-Glutamine + H2O + UTP → ADP + CTP + L-Glutamate + 2 H+ + Phosphate in the cytosol. CTP synthase (glutamine) (EC 6.3.4.2), encoded by k141_1201_124 or k141_913_2. Rhea 26426, 26427; KEGG R00573; MetaNetX MNXR96945.
- (S)-Dihydroorotate + Ubiquinone-8 → Orotate + Ubiquinol-8 in the cytosol. Dihydoorotic acid dehydrogenase (quinone8), encoded by k141_143_89 or k141_619_2 or (k141_295_3 and k141_619_2). Rhea 28687, 28688; MetaNetX MNXR97418.
- Orotidine 5'-phosphate + Diphosphate ⇌ Orotate + 5-Phospho-alpha-D-ribose 1-diphosphate in the cytosol. Orotate phosphoribosyltransferase (EC 2.4.2.10), encoded by k141_730_7 or k141_951_31. Rhea 10380, 10381; KEGG R01870; MetaNetX MNXR102231.
- L-Glutamine + H2O + 5-Phospho-alpha-D-ribose 1-diphosphate → L-Glutamate + Diphosphate + 5-Phospho-beta-D-ribosylamine in the cytosol. Glutamine phosphoribosyldiphosphate amidotransferase (EC 2.4.2.14), encoded by k141_703_60. Rhea 14905, 14906; KEGG R01072; MetaNetX MNXR100287.
- ATP + Glycine + 5-Phospho-beta-D-ribosylamine ⇌ ADP + N1-(5-Phospho-D-ribosyl)glycinamide + H+ + Phosphate in the cytosol. Phosphoribosylglycinamide synthase (EC 6.3.4.13), encoded by k141_182_2 or k141_657_2. KEGG R04144; MetaNetX MNXR103139.
- 10-Formyltetrahydrofolate + N1-(5-Phospho-D-ribosyl)glycinamide ⇌ N2-Formyl-N1-(5-phospho-D-ribosyl)glycinamide + H+ + 5,6,7,8-Tetrahydrofolate in the cytosol. Phosphoribosylglycinamide formyltransferase (EC 2.1.2.2), encoded by k141_1136_49 or k141_1270_5 or k141_657_2 or k141_720_90. Rhea 15053, 15054; KEGG R04325; MetaNetX MNXR99623.
- ATP + N2-Formyl-N1-(5-phospho-D-ribosyl)glycinamide + L-Glutamine + H2O → ADP + 2-(Formamido)-N1-(5-phospho-D-ribosyl)acetamidine + L-Glutamate + 2 H+ + Phosphate in the cytosol. Phosphoribosylformylglycinamidine synthase (EC 6.3.5.3), encoded by k141_843_16. Rhea 17129, 17130; MetaNetX MNXR138721.
- ATP + 2-(Formamido)-N1-(5-phospho-D-ribosyl)acetamidine → ADP + 5-amino-1-(5-phospho-D-ribosyl)imidazole + H+ + Phosphate in the cytosol. Phosphoribosylaminoimidazole synthase (EC 6.3.3.1), encoded by k141_657_2 or k141_720_89. Rhea 23032, 23033; MetaNetX MNXR138720.
- 10-Formyltetrahydrofolate + 5-Amino-1-(5-Phospho-D-ribosyl)imidazole-4-carboxamide ⇌ 5-Formamido-1-(5-phospho-D-ribosyl)imidazole-4-carboxamide + 5,6,7,8-Tetrahydrofolate in the cytosol. Phosphoribosylaminoimidazolecarboxamide formyltransferase (EC 2.1.2.3), encoded by k141_1166_10 or k141_63_1 or k141_657_1. Rhea 22192, 22193; KEGG R04560; MetaNetX MNXR95639.
- H2O + IMP ⇌ 5-Formamido-1-(5-phospho-D-ribosyl)imidazole-4-carboxamide in the cytosol. IMP cyclohydrolase (EC 2.1.2.3, 3.5.4.10), encoded by k141_1166_10 or k141_63_1 or k141_657_1. Rhea 18445, 18446; KEGG R01127; MetaNetX MNXR100783.
- ATP + Formate + N1-(5-Phospho-D-ribosyl)glycinamide → ADP + N2-Formyl-N1-(5-phospho-D-ribosyl)glycinamide + H+ + Phosphate in the cytosol. GAR transformylase-T (EC 2.1.2.-), encoded by k141_1136_49 or k141_720_90. Rhea 24829, 24830; KEGG R06974; MetaNetX MNXR100042.
- (S)-Dihydroorotate + Menaquinone 8 → Menaquinol 8 + Orotate in the cytosol. Dihydroorotic acid (menaquinone-8), encoded by k141_143_89 or (k141_295_3 and k141_619_2). Rhea 29199, 29200; MetaNetX MNXR97421.
- (S)-Dihydroorotate + O2 → Hydrogen peroxide + Orotate in the cytosol. Dihydoorotic acid dehydrogenase  irreversible (EC 1.3.99.11), encoded by k141_143_89 or (k141_295_3 and k141_619_2). Rhea 15441, 15442; MetaNetX MNXR97426.
- H+ + Orotidine 5'-phosphate → CO2 + UMP in the cytosol. Orotidine-5'-phosphate decarboxylase (EC 4.1.1.23), encoded by k141_279_1 or k141_729_61 or k141_951_31. Rhea 11596, 11597; KEGG R00965; MetaNetX MNXR102190.
- 5-amino-1-(5-phospho-D-ribosyl)imidazole-4-carboxylate + L-Aspartate + ATP → (S)-2-[5-Amino-1-(5-phospho-D-ribosyl)imidazole-4-carboxamido]succinate + ADP + H+ + Phosphate in the cytosol. Phosphoribosylaminoimidazolesuccinocarboxamide synthase (EC 6.3.2.6), encoded by k141_1318_4 or k141_720_65. Rhea 22628, 22629; KEGG R04591; MetaNetX MNXR108987.
- (S)-2-[5-Amino-1-(5-phospho-D-ribosyl)imidazole-4-carboxamido]succinate ⇌ 5-Amino-1-(5-Phospho-D-ribosyl)imidazole-4-carboxamide + Fumarate in the cytosol. Adenylosuccinate lyase (EC 4.3.2.2), encoded by k141_1202_24 or k141_312_3. Rhea 23920, 23921; KEGG R04559; MetaNetX MNXR108966.
- N6-(1,2-Dicarboxyethyl)-AMP ⇌ AMP + Fumarate in the cytosol. Adenylsuccinate lyase (EC 4.3.2.2), encoded by k141_1202_24 or k141_312_3. Rhea 16853, 16854; KEGG R01083; MetaNetX MNXR95493.
- (S)-Dihydroorotate + Fumarate → Orotate + Succinate in the cytosol. Fumarate dependent DHORD (EC 1.3.98.1), encoded by k141_143_89 or k141_295_3 or k141_979_2. Rhea 30059, 30060; KEGG R01867; MetaNetX MNXR97425.
- ATP + Pseudouridine → ADP + H+ + Pseudouridine 5 phosphate in the cytosol. Pseudouridine kinase, encoded by k141_768_33.
- Alpha-D-Ribose 5-phosphate + Uracil ⇌ H2O + Pseudouridine 5 phosphate in the cytosol. YUMP synthetase, encoded by k141_1278_11 or k141_238_80 or k141_402_196 or k141_768_32 or k141_895_3 or (k141_1248_1 and k141_68_3 and k141_768_51). MetaNetX MNXR103310.
- L-Aspartate + GTP + IMP → N6-(1,2-Dicarboxyethyl)-AMP + GDP + 2 H+ + Phosphate in the cytosol. Adenylosuccinate synthase (EC 6.3.4.4), encoded by k141_1074_208 or k141_201_4. Rhea 15753, 15754; KEGG R01135; MetaNetX MNXR95495.
- DATP + GMP ⇌ DADP + GDP in the cytosol. Guanylate kinase  GMPdATP (EC 2.7.4.8), encoded by k141_245_6 or k141_951_25. MetaNetX MNXR100145.
- GMP + 2 H+ + Nicotinamide adenine dinucleotide phosphate - reduced → IMP + Nicotinamide adenine dinucleotide phosphate + Ammonium in the cytosol. GMP reductase (EC 1.7.1.7), encoded by k141_238_36. Rhea 17185, 17186; KEGG R01134; MetaNetX MNXR100382.
- H2O + IMP + Nicotinamide adenine dinucleotide → H+ + Nicotinamide adenine dinucleotide - reduced + Xanthosine 5'-phosphate in the cytosol. IMP dehydrogenase (EC 1.1.1.205), encoded by k141_158_7 or k141_158_8 or k141_688_7 or k141_720_98. Rhea 11708, 11709; KEGG R01130; MetaNetX MNXR100830.
- ATP + Ammonium + Xanthosine 5'-phosphate → AMP + GMP + 2 H+ + Diphosphate in the cytosol. GMP synthase (EC 6.3.5.2), encoded by k141_209_7 or k141_720_97. Rhea 18301, 18302; KEGG R01230; MetaNetX MNXR100383.
- ATP + L-Glutamine + H2O + Xanthosine 5'-phosphate → AMP + L-Glutamate + GMP + 2 H+ + Diphosphate in the cytosol. GMP synthase (EC 6.3.5.2), encoded by k141_209_7 or k141_720_97. Rhea 11680, 11681; KEGG R01231; MetaNetX MNXR100384.

Subsystem: Purine and Pyrimidine Biosynthesis